AGORA2 Escherichia coli KTE43: Lysine metabolism
Organism: Escherichia coli KTE43
21 reactions and 25 genes.

reaction | equation | compartment | EC | gene rule | PMID
ACCOALYS2: Lysine biosynthesis AAA pathway 2/AcetylCoA to Lysine | N2-Acetyl-L-aminoadipyl-delta-phosphate + NADPH → N2-Acetyl-L-aminoadipate semialdehyde + NADP+ + phosphate | cytosol | - | WP_001289178.1 or WGG_RS05645 or WP_000799949.1 | -
CELYSOR: N2-(D-1-carboxylethyl)-L-lysine:NADP+ oxidoreductase (L-lysine-forming) | H2O + Lysopine + NADP+ ⇌ H+ + L-lysine + NADPH + Pyruvate | cytosol | - | WGG_RS20895 or WP_001298540.1 | -
LYSAM: Lysine 2,3-aminomutase (EC 5.4.3.2) | L-lysine ⇌ (3S)-3,6-Diaminohexanoate | cytosol | 5.4.3.2 | WGG_RS01475 | -
LYSDC: lysine decarboxylase | H+ + L-lysine → 1,5-Diaminopentane + CO2 | cytosol | 4.1.1.18 | (WP_000978629.1 or WP_001295380.1) or WGG_RS01970 or WGG_RS21940 | -
DAPAT: Cadaverine aminotranferase | 1,5-Diaminopentane + 2-Oxoglutarate → L-glutamate + H2O + H+ + Piperideine | cytosol | - | - | -
APTNAT: 5-aminopentanoate:2-oxoglutarate aminotransferase | 5-Aminopentanoate + 2-Oxoglutarate ⇌ L-glutamate + 5-Oxopentanoate | cytosol | 2.6.1.48 | - | -
SDPTA: succinyldiaminopimelate transaminase | 2-Oxoglutarate + N-Succinyl-LL-2,6-diaminoheptanedioate ⇌ L-glutamate + N-Succinyl-2-L-amino-6-oxoheptanedioate | cytosol | 2.6.1.17 | 1169360.3.3568_8.peg | -
OXPTNDH: glutarate-semialdehyde:NAD+ oxidoreductase | H2O + NAD+ + 5-Oxopentanoate ⇌ Glutarate + 2 H+ + NADH | cytosol | 1.2.1.20 | - | -
GLCOAS: glutaryl-CoA synthetase | ATP + CoA + Glutarate → ADP + glutaryl-CoA(5-) + phosphate | cytosol | 6.2.1.6 | - | -
PPRDNDH: Piperideine dehydrogenase | 2 H2O + NAD+ + Piperideine → 5-Aminopentanoate + H+ + NADH | cytosol | 1.5.1 | - | -
LYSR: Lysine racemase | L-lysine ⇌ D-lysine | cytosol | - | WGG_RS03490 or WGG_RS10890 | -
DAHAM: D-2,6-Diaminohexanoic acid 5,6-aminomutase | D-lysine ⇌ 2,5-Diaminohexanoate | cytosol | - | WP_000045295.1 | -
4HTHDS: 4-hydroxy-tetrahydrodipicolinate synthase | L-Aspartate 4-semialdehyde + Pyruvate ⇌ 4-hydroxy-tetrahydrodipicolinate + H2O + H+ | cytosol | - | 1169360.3.2667.peg or 1169360.3.760.peg | -
4HTHDR: 4-hydroxy-tetrahydrodipicolinate reductase | 4-hydroxy-tetrahydrodipicolinate + H+ + NADH ⇌ H2O + NAD+ + 2,3,4,5-Tetrahydrodipicolinate | cytosol | - | 1169360.3.73.peg | -
THDPS: tetrahydrodipicolinate succinylase | H2O + Succinyl-CoA + 2,3,4,5-Tetrahydrodipicolinate → CoA + N-Succinyl-2-L-amino-6-oxoheptanedioate | cytosol | 2.3.1.117 | 1169360.3.219.peg | -
DAPDA: N-acetyl-L,L-diaminopimelate deacetylase | H2O + N6-Acetyl-LL-2,6-diaminoheptanedioate ⇌ LL-2,6-Diaminoheptanedioate + Acetate | cytosol | 3.5.1.47 | 1169360.3.4036_17.peg | -
DAPE: diaminopimelate epimerase | LL-2,6-Diaminoheptanedioate ⇌ meso-2,6-Diaminoheptanedioate | cytosol | 5.1.1.7 | WP_001160648.1 or WGG_RS03765 | -
DAPDC: diaminopimelate decarboxylase | meso-2,6-Diaminoheptanedioate + H+ → CO2 + L-lysine | cytosol | 4.1.1.20 | 1169360.3.2369_21.peg or 1169360.3.4051_22.peg | -
HMR_6975: HMR 6975 | S-Adenosyl-L-methionine + Peptidyl-L-lysine → Protein N6-Methyl-L-Lysine + S-Adenosyl-L-homocysteine | cytosol | 2.1.1.43 | WGG_RS11415 | -
HMR_6976: S-Adenosyl-L-Methionine:Cytochrome-C-L-Lysine N6-Methyltransferase | Protein N6-Methyl-L-Lysine + S-Adenosyl-L-methionine → Protein N6,N6-dimethyl-L-lysine + S-Adenosyl-L-homocysteine | cytosol | 2.1.1.43 | WGG_RS11415 | -
SDPDS: succinyl-diaminopimelate desuccinylase | H2O + N-Succinyl-LL-2,6-diaminoheptanedioate → LL-2,6-Diaminoheptanedioate + Succinate | cytosol | 3.5.1.18 | 1169360.3.2660.peg | -